Vitamin B2 metabolism in Enterococcus faecalis B1618
Subsystem of AGORA2 Enterococcus faecalis B1618, a genome-scale metabolic model of Enterococcus faecalis B1618, version 2.01. It holds 6 reactions and 7 genes.

- 4 Fe2+ + 4 H+ + O2 => 4 Fe3+ + 2 H2O in the cytosol. Ferroxidase (EC 1.16.3.1), encoded by S9A_RS07060 or S9A_RS19530.
- ATP + GTP => AMP + Guanosine 3-diphosphate 5-triphosphate + H+ in the cytosol. GTP diphosphokinase (EC 2.7.6.5), encoded by S9A_RS13655 or S9A_RS16565.
- H2O + NMN => phosphate + N-Ribosylnicotinamide in the cytosol. 5-Nucleotidase (dTMP) (EC 3.1.3.35, 3.1.3.5, 3.1.3.89), encoded by S9A_RS04460.
- 5-Amino-6-(5-phosphoribitylamino)uracil + H2O => 4-(1-D-Ribitylamino)-5-aminouracil + phosphate in the cytosol. pyrimidine phosphatase (EC 3.1.3.-), encoded by 1157346.3.1008.peg.
- ATP + Riboflavin => ADP + FMN + H+ in the cytosol. Riboflavin Kinase (EC 2.7.1.26), encoded by 1157346.3.1251_17_19.peg.
- ATP + FMN + H+ => FAD + Diphosphate in the cytosol. FMN Adenylyltransferase (EC 2.7.7.2), encoded by 1157346.3.1251_17_19.peg.

Genes: S9A_RS07060, S9A_RS19530, 1157346.3.1251_17_19.peg, S9A_RS13655, S9A_RS16565, S9A_RS04460, 1157346.3.1008.peg